KBase model GCF_001431725.1: Lysine degradation
Organism: Halomonas huangheensis
5 reactions and 4 genes.
The model file names no subsystems; reactions are grouped by the subsystem or pathway that their identifiers have in BiGG, VMH, KEGG or MetaCyc, so a group may be only a fragment of its pathway.

1. 6-Amino-2-oxohexanoate cyclation (rxn02916_c0)
   2-Oxo-6-aminocaproate -> H2O + H+ + delta1-Piperideine-2-carboxylate  (cytosol)
   KEGG R04175

2. L-Lysine 2,3-aminomutase (rxn00321_c0), EC 5.4.3.2
   L-Lysine <-> L-beta-Lysine  (cytosol)
   Genes: AR456_RS05135
   KEGG R00461

3. L-Pipecolate:oxygen 1,6-oxidoreductase (rxn01580_c0), EC 1.5.3.7
   O2 + L-Pipecolate -> H2O2 + H+ + delta1-Piperideine-6-L-carboxylate  (cytosol)
   Genes: AR456_RS06290
   KEGG R02204

4. Butanoyl-CoA:(acceptor) 2,3-oxidoreductase (rxn00868_c0), EC 1.3.1.44, 1.3.8.1
   NADH + H+ + Crotonyl-CoA -> NAD + Butyryl-CoA  (cytosol)
   Genes: AR456_RS12755
   KEGG R01171

5. 5-Aminopentanamide amidohydrolase (rxn01630_c0), EC 3.5.1.30
   H2O + 5-Aminopentanamide -> NH3 + 5-Aminopentanoate  (cytosol)
   Genes: AR456_RS02125
   KEGG R02273

Genes: AR456_RS05135, AR456_RS06290, AR456_RS12755, AR456_RS02125